Serotonin and melatonin biosynthesis in Homo sapiens
Subsystem of Generic genome-scale metabolic model of Homo sapiens (QuantitativeBiology/ai-hackathon-humangem), a genome-scale metabolic model of Homo sapiens. It holds 20 reactions and 41 genes.

1. L-tryptophan,tetrahydrobiopterin:oxygen oxidoreductase(5-hydroxylating) (MAR04537), EC 1.14.16.4
   O2 + tetrahydrobiopterin + tryptophan -> 4alpha-hydroxytetrahydrobiopterin + 5-hydroxy-L-tryptophan  (cytosol)
   Genes: TPH1 or TPH2
   Rhea 16709; KEGG R07213

2. 5-Hydroxy-L-tryptophan decarboxy-lyase (MAR04545), EC 4.1.1.28
   5-hydroxy-L-tryptophan + H+ -> CO2 + serotonin  (cytosol)
   Genes: DDC
   Evidence: PMID 11513473
   Rhea 18534, 18533; KEGG R02701; MetaNetX MNXR151808, MNXR95078

3. acetyl-CoA:aralkylamine N-acetyltransferase (MAR04546), EC 2.3.1.87
   acetyl-CoA + serotonin -> CoA + H+ + N-acetyl-serotonin  (cytosol)
   Genes: AANAT
   Rhea 25217; KEGG R02911; MetaNetX MNXR146465

4. S-adenosyl-L-homocysteine:N-acetylserotonin O-methyltransferase (MAR04547), EC 2.1.1.4
   N-acetyl-serotonin + SAM -> H+ + melatonin + SAH  (cytosol)
   Genes: ASMT
   Rhea 15573; KEGG R03130; MetaNetX MNXR197872

5. melatonin,NADPH-hemoprotein reductase:oxygen oxidoreductase (MAR04548), EC 1.14.14.1
   6-hydroxymelatonin + H+ <-> hydroxide + melatonin  (cytosol)
   Genes: CYP1B1 or CYP1A1 or CYP1A2
   Evidence: PMID 12044950
   KEGG R03629; MetaNetX MNXR103669

6. hydroxide to melatonin radical conversion (MAR04552)
   hydroxide + melatonin <-> melatonin radical  (cytosol)
   Evidence: PMID 12044950

7. cyclic-3-hydroxymelatonin hydrolysis (MAR04553)
   cyclic-3-hydroxymelatonin + H2O <-> hydroxide + melatonin radical  (cytosol)
   Evidence: PMID 12044950

8. melatonin:oxygen 2,3-dioxygenase (indole-decyclizing) (MAR04550), EC 1.13.11.52
   melatonin + O2 -> formyl-N-acetyl-5-methoxykynurenamine  (cytosol)
   Genes: IDO1 or IDO2
   Evidence: PMID 12044950, 12044950
   KEGG R03628; MetaNetX MNXR145570

9. formyl-N-acetyl-5-methoxykynurenamine decarboxylation (MAR04551)
   2 formyl-N-acetyl-5-methoxykynurenamine + H2O2 -> CO2 + formate + H+ + 2 N-acetyl-5-methoxykynuramine  (cytosol)
   Evidence: PMID 12044950
   MetaNetX MNXR103674

10. Pictet-Spengler condensation of serotonin with formaldehyde (MAR04554)
   formaldehyde + serotonin -> 6-hydroxy-1,2,3,4-tetrahydro-beta-carboline + H2O  (cytosol)
   Evidence: PMID 8891913
   MetaNetX MNXR103616

11. S-Adenosyl-L-methionine:amine N-methyltransferase (MAR04555), EC 2.1.1.49
   SAM + serotonin -> H+ + N-methylserotonin + SAH  (cytosol)
   Genes: INMT
   KEGG R02910; MetaNetX MNXR197774

12. S-Adenosyl-L-methionine:amine N-methyltransferase (MAR04556), EC 2.1.1.49
   N-methylserotonin + SAM <-> bufotenine + 2 H+ + SAH  (cytosol)
   Genes: INMT
   KEGG R08537; MetaNetX MNXR150317

13. 5-hydroxytryptamine:oxygen 2,3-dioxygenase (indole-decyclizing) (MAR04557), EC 1.13.11.52
   O2 + serotonin -> formyl-5-hydroxykynurenamine  (cytosol)
   Genes: IDO1 or IDO2
   KEGG R02909; MetaNetX MNXR104534

14. 5-Hydroxytryptamine:oxygen oxidoreductase(deaminating)(flavin-containing) (MAR04558), EC 1.4.3.4
   H2O + O2 + serotonin -> 5-hydroxyindoleacetaldehyde + H+ + H2O2 + NH3  (cytosol)
   Genes: MAOB or MAOA
   Rhea 69072; KEGG R02908; MetaNetX MNXR95082

15. 5-Hydroxyindoleacetaldehyde:NAD+ oxidoreductase (MAR04559), EC 1.2.1.3
   5-hydroxyindoleacetaldehyde + H2O + NAD+ -> 5-hydroxyindoleacetate + 2 H+ + NADH  (cytosol)
   Genes: ALDH3A2 or ALDH2 or ALDH1B1 or ALDH9A1 or ALDH7A1
   Evidence: PMID 8155713, 8605195
   Rhea 31215; KEGG R04903; MetaNetX MNXR149018

16. S-Adenosyl-L-methionine:N-acetylserotonin O-methyltransferase (MAR04564), EC 2.1.1.4
   5-hydroxyindoleacetate + SAM -> 5-methoxyindoleacetate + H+ + SAH  (cytosol)
   Genes: ASMT
   KEGG R04905; MetaNetX MNXR149023

17. 5-hydroxyindoleacetaldehyde:oxygen oxidoreductase (MAR04560), EC 1.2.3.1
   5-hydroxyindoleacetaldehyde + H2O + O2 -> 5-hydroxyindoleacetate + H+ + H2O2  (cytosol)
   Genes: AOX1
   Evidence: PMID 11569919, 16143537
   KEGG R04904; MetaNetX MNXR149020

18. alcohol dehydrogenase (5-hydroxyindoleacetaldehyde) (MAR04561), EC 1.1.1.1
   5-hydroxyindoleacetaldehyde + H+ + NADPH <-> 5-hydroxytryptophol + NADP+  (cytosol)
   Genes: ADHFE1 or ADH6 or ADH1A or ADH7 or ADH1B or ADH5 or ADH4 or ADH1C
   Evidence: PMID 10336614, 10336614, 10336614
   MetaNetX MNXR103537

19. catechol O-methyltransferase (5-hydroxytryptophol) (MAR04563), EC 2.1.1.6
   5-hydroxytryptophol + SAM -> 5-methoxytryptophol + H+ + SAH  (cytosol)
   Genes: COMT or LRRC51
   Evidence: PMID 7743212, 11821057
   MetaNetX MNXR103698

20. 6-hydroxymelatonin-sulfate to 6-hydroxymelatonin conversion (MAR04549), EC 2.8.2.-
   6-hydroxymelatonin-sulfate + H+ <-> 6-hydroxymelatonin + sulfite  (cytosol)
   Genes: NDST1 or CHST10 or SULT4A1 or CHST5 or NDST4 or CHST7 or HS2ST1 or CHST9 or SULT1B1 or GAL3ST4 or SULT1C2 or SULT1A3

Genes: TPH1, TPH2, DDC, AANAT, ASMT, CYP1B1, CYP1A1, CYP1A2, NDST1, CHST10, SULT4A1, CHST5, NDST4, CHST7, HS2ST1, CHST9, SULT1B1, GAL3ST4, SULT1C2, SULT1A3, IDO1, IDO2, INMT, MAOB, MAOA, ALDH3A2, ALDH2, ALDH1B1, ALDH9A1, ALDH7A1, AOX1, ADHFE1, ADH6, ADH1A, ADH7, ADH1B, ADH5, ADH4, ADH1C, COMT, LRRC51